Reactions with no subsystem in an organism or community that the file does not name
Subsystem of iSbBS512_1146 (pascalaldo/bigg_models_data), a genome-scale metabolic model of an organism or community that the file does not name. It holds 19 reactions and 23 genes.

1. DsbC:glutathione thiotransferase (DSBCGT)
   protein disulfide isomerase II (oxidized) + 2 Reduced glutathione -> protein disulfide isomerase II (reduced) + Oxidized glutathione  (periplasm)
   Genes: SbBS512_E3313

2. DsbD reductase (DSBDR)
   fused thiol:disulfide interchange protein (oxidized) + Reduced thioredoxin -> fused thiol:disulfide interchange protein (reduced) + Oxidized thioredoxin  (cytosol)
   Genes: (SbBS512_E4665 and SbBS512_E2954) or (SbBS512_E4665 and SbBS512_E4140)

3. DsbG:glutathione thiotransferase (DSBGGT)
   periplasmic disulfide isomerase/thiol-disulphide oxidase (oxidized) + 2 Reduced glutathione -> periplasmic disulfide isomerase/thiol-disulphide oxidase (reduced) + Oxidized glutathione  (periplasm)
   Genes: SbBS512_E0518

4. glutaredoxin reductase (GRXR), EC 1.8.4.2
   glutaredoxin (oxidized) + 2 Reduced glutathione -> glutaredoxin (reduced) + Oxidized glutathione  (cytosol)
   Genes: SbBS512_E2262 or SbBS512_E4038 or SbBS512_E1850 or SbBS512_E2483

5. L-Lactate dehydrogenase (ubiquinone) (L-LACD2)
   L-Lactate + Ubiquinone-8 -> Pyruvate + Ubiquinol-8  (cytosol)
   Genes: SbBS512_E4031 or (SbBS512_E0259 and SbBS512_E0258 and SbBS512_E0257)

6. L-Lactate dehydrogenase (menaquinone) (L-LACD3)
   L-Lactate + Menaquinone 8 -> Menaquinol 8 + Pyruvate  (cytosol)
   Genes: SbBS512_E4031 or (SbBS512_E0259 and SbBS512_E0258 and SbBS512_E0257)

7. E. coli biomass objective function (iJO1366) - WT - with 53.95 GAM estimate (Ec_biomass_iJO1366_WT_53p95M)
   0.000223 10-Formyltetrahydrofolate [cytosol] + 0.000223 2-Demethylmenaquinol 8 [cytosol] + 2.5e-05 [2Fe-2S] iron-sulfur cluster [cytosol] + 0.000248 [4Fe-4S] iron-sulfur cluster [cytosol] + 0.000223 5-Methyltetrahydrofolate [cytosol] + 0.000279 Acetyl-CoA [cytosol] + 0.000223 Adenosylcobalamin [cytosol] + 0.499149 L-Alanine [cytosol] + 0.000223 S-Adenosyl-L-methionine [cytosol] + 0.28742 L-Arginine [cytosol] + 0.234232 L-Asparagine [cytosol] + 0.234232 L-Aspartate [cytosol] + 54.12 ATP [cytosol] + 0.000116 bis-molybdopterin guanine dinucleotide [cytosol] + 2e-06 Biotin [cytosol] + 0.004952 Calcium [cytosol] + 0.000223 chorismate [cytosol] + 0.004952 Chloride [cytosol] + 0.002944 cardiolipin (tetrahexadecanoyl, n-C16:0) [periplasm] + 0.00229 cardiolipin (tetrahexadec-9-enoyl, n-C16:1) [periplasm] + 0.00118 cardiolipin (tetraoctadec-11-enoyl, n-C18:1) [periplasm] + 0.000168 CoA [cytosol] + 2.4e-05 Co2+ [cytosol] + 0.008151 core oligosaccharide lipid A [extracellular space] + 0.129799 CTP [cytosol] + 0.000674 Cu2+ [cytosol] + 0.088988 L-Cysteine [cytosol] + 0.024805 dATP [cytosol] + 0.025612 dCTP [cytosol] + 0.025612 dGTP [cytosol] + 0.024805 dTTP [cytosol] + 0.000223 Enterochelin [cytosol] + 0.000223 FAD [cytosol] + 0.006388 Fe2+ [cytosol] + 0.007428 Fe3+ [cytosol] + 0.255712 L-Glutamine [cytosol] + 0.255712 L-Glutamate [cytosol] + 0.595297 Glycine [cytosol] + 0.154187 Glycogen [cytosol] + 0.000223 Reduced glutathione [cytosol] + 0.209121 GTP [cytosol] + 48.7529 H2O [cytosol] + 0.000223 Heme O [cytosol] + 0.092056 L-Histidine [cytosol] + 0.282306 L-Isoleucine [cytosol] + 0.18569 potassium [cytosol] + 0.437778 L-Leucine [cytosol] + 3e-06 lipoate (protein bound) [cytosol] + 0.333448 L-Lysine [cytosol] + 3.1e-05 Malonyl-CoA [cytosol] + 0.149336 L-Methionine [cytosol] + 0.008253 magnesium [cytosol] + 0.000223 5,10-Methylenetetrahydrofolate [cytosol] + 0.000658 Mn2+ [cytosol] + 7e-06 Molybdate [cytosol] + 7e-06 molybdopterin cytosine dinucleotide [cytosol] + 7e-06 molybdopterin guanine dinucleotide [cytosol] + 0.000223 Menaquinol 8 [cytosol] + 0.001345 two linked disacharide tripeptide murein units (uncrosslinked, middle of chain) [periplasm] + 0.000605 two disacharide linked murein units, tripeptide crosslinked tetrapeptide (A2pm->D-ala) (middle of chain) [periplasm] + 0.005381 two linked disacharide tetrapeptide murein units (uncrosslinked, middle of chain) [periplasm] + 0.005448 two disacharide linked murein units, tetrapeptide corsslinked tetrapeptide (A2pm->D-ala) (middle of chain) [periplasm] + 0.000673 three disacharide linked murein units (tetrapeptide crosslinked tetrapeptide (A2pm->D-ala) & tetrapeptide corsslinked tetrapeptide (A2pm->D-ala)) (middle of chain) [periplasm] + 0.001787 NAD+ [cytosol] + 4.5e-05 NADH [cytosol] + 0.000112 NADP+ [cytosol] + 0.000335 NADPH [cytosol] + 0.012379 Ammonium [cytosol] + 0.000307 nickel [cytosol] + 0.012366 phosphatidylethanolamine (dihexadecanoyl, n-C16:0) [cytosol] + 0.031798 phosphatidylethanolamine (dihexadecanoyl, n-C16:0) [periplasm] + 0.009618 phosphatidylethanolamine (dihexadec-9enoyl, n-C16:1) [cytosol] + 0.024732 phosphatidylethanolamine (dihexadec-9enoyl, n-C16:1) [periplasm] + 0.004957 phosphatidylethanolamine (dioctadec-11-enoyl, n-C18:1) [cytosol] + 0.012747 phosphatidylethanolamine (dioctadec-11-enoyl, n-C18:1) [periplasm] + 0.005707 Phosphatidylglycerol (dihexadecanoyl, n-C16:0) [cytosol] + 0.004892 Phosphatidylglycerol (dihexadecanoyl, n-C16:0) [periplasm] + 0.004439 Phosphatidylglycerol (dihexadec-9-enoyl, n-C16:1) [cytosol] + 0.003805 Phosphatidylglycerol (dihexadec-9-enoyl, n-C16:1) [periplasm] + 0.002288 Phosphatidylglycerol (dioctadec-11-enoyl, n-C18:1) [cytosol] + 0.001961 Phosphatidylglycerol (dioctadec-11-enoyl, n-C18:1) [periplasm] + 0.180021 L-Phenylalanine [cytosol] + 0.000223 Protoheme [cytosol] + 0.214798 L-Proline [cytosol] + 0.03327 Putrescine [cytosol] + 0.000223 Pyridoxal 5'-phosphate [cytosol] + 0.000223 Ubiquinol-8 [cytosol] + 0.000223 Riboflavin [cytosol] + 0.209684 L-Serine [cytosol] + 0.000223 Siroheme [cytosol] + 0.004126 Sulfate [cytosol] + 0.006744 Spermidine [cytosol] + 9.8e-05 Succinyl-CoA [cytosol] + 0.000223 5,6,7,8-Tetrahydrofolate [cytosol] + 0.000223 Thiamine diphosphate [cytosol] + 0.246506 L-Threonine [cytosol] + 0.055234 L-Tryptophan [cytosol] + 0.133993 L-Tyrosine [cytosol] + 5.5e-05 Undecaprenyl diphosphate [cytosol] + 0.140101 UTP [cytosol] + 0.411184 L-Valine [cytosol] + 0.000324 Zinc [cytosol] -> 53.95 ADP [cytosol] + 53.95 H+ [cytosol] + 53.9459 Phosphate [cytosol] + 0.749831 Diphosphate [cytosol]

8. superoxide dismutase (SPODMpp), EC 1.15.1.1
   2 H+ + 2 Superoxide anion -> Hydrogen peroxide + O2  (periplasm)
   Genes: SbBS512_E1838 Closed in the default model.

9. urocanate hydratase (UROCANH)
   H2O + Urocanate -> 4-Imidazolone-5-propanoate  (cytosol) Closed in the default model.

10. flavodoxin reductase NADPH (FLDR), EC 1.19.1.1, 1.19.1.
   flavodoxin-oxidized + H+ + NADPH -> flavodoxin-reduced + NADP+  (cytosol)
   Genes: (SbBS512_E0566 and SbBS512_E4406) or (SbBS512_E3315 and SbBS512_E4406)

11. glutathione peroxidase (GSHPO)
   2 Reduced glutathione + Hydrogen peroxide -> Oxidized glutathione + 2 H2O  (cytosol)
   Genes: SbBS512_E1914

12. Flavin NAD P H reductase (FLAVNADR)
   FAD + H+ + NADH -> FADH2 + NAD+  (cytosol)
   Genes: SbBS512_E4881

13. Valine pyruvate aminotransferase (VPAMT)
   3-Methyl-2-oxobutanoate + L-Alanine -> Pyruvate + L-Valine  (cytosol)
   Genes: SbBS512_E3950

14. E. coli biomass objective function (iJO1366) - core - with 53.95 GAM estimate (Ec_biomass_iJO1366_core_53p95M)
   0.000223 10-Formyltetrahydrofolate [cytosol] + 2.6e-05 [2Fe-2S] iron-sulfur cluster [cytosol] + 0.000223 2-Octaprenyl-6-hydroxyphenol [cytosol] + 0.00026 [4Fe-4S] iron-sulfur cluster [cytosol] + 0.513689 L-Alanine [cytosol] + 0.000223 S-Adenosyl-L-methionine [cytosol] + 0.295792 L-Arginine [cytosol] + 0.241055 L-Asparagine [cytosol] + 0.241055 L-Aspartate [cytosol] + 54.1248 ATP [cytosol] + 0.000122 bis-molybdopterin guanine dinucleotide [cytosol] + 2e-06 Biotin [cytosol] + 0.005205 Calcium [cytosol] + 0.005205 Chloride [cytosol] + 0.000576 CoA [cytosol] + 2.5e-05 Co2+ [cytosol] + 0.133508 CTP [cytosol] + 0.000709 Cu2+ [cytosol] + 0.09158 L-Cysteine [cytosol] + 0.026166 dATP [cytosol] + 0.027017 dCTP [cytosol] + 0.027017 dGTP [cytosol] + 0.026166 dTTP [cytosol] + 0.000223 FAD [cytosol] + 0.006715 Fe2+ [cytosol] + 0.007808 Fe3+ [cytosol] + 0.26316 L-Glutamine [cytosol] + 0.26316 L-Glutamate [cytosol] + 0.612638 Glycine [cytosol] + 0.215096 GTP [cytosol] + 48.6015 H2O [cytosol] + 0.094738 L-Histidine [cytosol] + 0.290529 L-Isoleucine [cytosol] + 0.195193 potassium [cytosol] + 0.019456 KDO(2)-lipid IV(A) [extracellular space] + 0.450531 L-Leucine [cytosol] + 0.343161 L-Lysine [cytosol] + 0.153686 L-Methionine [cytosol] + 0.008675 magnesium [cytosol] + 0.000223 5,10-Methylenetetrahydrofolate [cytosol] + 0.000691 Mn2+ [cytosol] + 7e-06 Molybdate [cytosol] + 0.013894 two disacharide linked murein units, pentapeptide crosslinked tetrapeptide (A2pm->D-ala) (middle of chain) [periplasm] + 0.001831 NAD+ [cytosol] + 0.000447 NADP+ [cytosol] + 0.013013 Ammonium [cytosol] + 0.000323 nickel [cytosol] + 0.017868 phosphatidylethanolamine (dihexadecanoyl, n-C16:0) [cytosol] + 0.045946 phosphatidylethanolamine (dihexadecanoyl, n-C16:0) [periplasm] + 0.054154 phosphatidylethanolamine (dihexadec-9enoyl, n-C16:1) [cytosol] + 0.02106 phosphatidylethanolamine (dihexadec-9enoyl, n-C16:1) [periplasm] + 0.185265 L-Phenylalanine [cytosol] + 0.000223 Protoheme [cytosol] + 0.221055 L-Proline [cytosol] + 0.000223 Pyridoxal 5'-phosphate [cytosol] + 0.000223 Riboflavin [cytosol] + 0.215792 L-Serine [cytosol] + 0.000223 Siroheme [cytosol] + 0.004338 Sulfate [cytosol] + 0.000223 5,6,7,8-Tetrahydrofolate [cytosol] + 0.000223 Thiamine diphosphate [cytosol] + 0.253687 L-Threonine [cytosol] + 0.056843 L-Tryptophan [cytosol] + 0.137896 L-Tyrosine [cytosol] + 5.5e-05 Undecaprenyl diphosphate [cytosol] + 0.144104 UTP [cytosol] + 0.423162 L-Valine [cytosol] + 0.000341 Zinc [cytosol] -> 53.95 ADP [cytosol] + 53.95 H+ [cytosol] + 53.9457 Phosphate [cytosol] + 0.773903 Diphosphate [cytosol]

15. Octadecenoyl coa cis trans isomerization (ODECOAI)
   Octadecenoyl-CoA (n-C18:1CoA) -> trans-Octadec-2-enoyl-CoA  (cytosol)
   Genes: SbBS512_E4316

16. tetradecenoyl coa cis trans isomerization (TDECOAI)
   Tetradecenoyl-CoA (n-C14:1CoA) -> trans-Tetradec-2-enoyl-CoA  (cytosol)
   Genes: SbBS512_E4316

17. adenylate kinase (DAMPK)
   ATP + dAMP <-> ADP + dADP  (cytosol)
   Genes: SbBS512_E0406

18. acyl-CoA dehydrogenase (decanoyl-CoA) (ACOAD4), EC 1.3.99.3
   Decanoyl-CoA (n-C10:0CoA) + NAD+ -> trans-Dec-2-enoyl-CoA + H+ + NADH  (cytosol)
   Genes: SbBS512_E0217

19. acyl-CoA dehydrogenase (dodecanoyl-CoA) (ACOAD5)
   Dodecanoyl-CoA (n-C12:0CoA) + NAD+ -> trans-Dodec-2-enoyl-CoA + H+ + NADH  (cytosol)
   Genes: SbBS512_E0217